One subsystem of AGORA2 Salmonella enterica subsp enterica serovar Agona str 58 E 08, a genome-scale metabolic model of Salmonella enterica subsp enterica serovar Agona str 58 E 08, version 2.01: 9 reactions and 16 genes.

- 2-Dehydro-3-deoxy-L-pentonate → 2,5-Dioxopentanoate + H2O in the cytosol. 2-Dehydro-3-deoxy-L-arabinonate hydro-lyase (EC 4.2.1.43), encoded by WP_000048160.1 or SA58_RS22950.
- L-ascorbate-6-phosphate + H2O → 3-keto-L-gulonate-6-phosphate + H+ in the cytosol. L-ascorbate 6-phosphate lactonase (EC 3.1.1.-), encoded by SA58_RS12930.
- D-Galactarate → 5-Dehydro-4-deoxy-D-glucarate + H2O in the cytosol. galactarate dehydratase (EC 4.2.1.42), encoded by (WP_000739136.1 or SA58_RS15490) or (WP_000822143.1 or WP_000697849.1 or SA58_RS23010 or SA58_RS25955).
- 5-Dehydro-4-deoxy-D-glucarate + H+ → 2,5-Dioxopentanoate + CO2 + H2O in the cytosol. 5-Dehydro-4-deoxy-D-glucarate hydro-lyase (decarboxylating), irreversible, encoded by WP_000565903.1.
- 5-Dehydro-4-deoxy-D-glucarate → 2-Hydroxy-3-oxopropanoate + Pyruvate in the cytosol. 5-dehydro-4-deoxyglucarate aldolase (EC 4.1.2.20), encoded by SA58_RS15485.
- 2-Hydroxy-3-oxopropanoate + Pyruvate ⇌ 2-Dehydro-3-deoxy-D-glucarate in the cytosol. 2-dehydro-3-deoxyglucarate aldolase (EC 4.1.2.20), encoded by SA58_RS15485.
- D-glucarate(2-) → 5-Dehydro-4-deoxy-D-glucarate + H2O in the cytosol. glucarate dehydratase (EC 4.2.1.40), encoded by (SA58_RS07980 or WP_071591117.1 or WP_000107112.1) or WP_000282953.1.
- D-glucarate(2-) → 2-Dehydro-3-deoxy-D-glucarate + H2O in the cytosol. D-glucarate hydro-lyase (EC 4.2.1.40), encoded by (WP_000107112.1 or WP_071591117.1 or SA58_RS07980) or WP_000282953.1.
- L-gulono-1,4-lactone + H2O ⇌ L-gulonate + H+ in the cytosol. L-Gulono-1,4-lactone lactonohydrolase, encoded by WP_000560527.1.

Subsystem: Ascorbate and aldarate metabolism